Cardiolipin Biosynthesis CL(15:0/15:1(9Z)/16:1(9Z)/18:0) (PW011672)

Organism: Saccharomyces cerevisiae S288C
Source: YMDB

Proteins:
Probable 1-acyl-sn-glycerol-3-phosphate acyltransferase (SLC1, YDL052C, P33333); Glycerol-3-phosphate O-acyltransferase 1 (GPT1, YBL011W, P32784); Glycerol-3-phosphate O-acyltransferase 2 (GPT2, YKR067W, P36148); Lysophospholipid acyltransferase (ALE1, YOR175C, Q08548); CDP-diacylglycerol--glycerol-3-phosphate 3-phosphatidyltransferase (PGS1, YCL004W, P25578); Phosphatidate cytidylyltransferase (CDS1, YBR029C, P38221); Cardiolipin synthase (CRD1, YDL142C, Q07560); Lipase 5 (TGL5, YOR081C, Q12043); Lipase 4 (TGL4, YKR089C, P36165); Phosphatidylglycerophosphatase GEP4, mitochondrial (GEP4, YHR100C, P38812); Taz1p (N1NWI7); Cld1p (N1P9W4); Mitochondrial distribution and morphology protein 35 (MDM35, YKL053C-A, O60200); Mitochondrial distribution and morphology protein 10 (MDM10, YAL010C, P18409); Maintenance of mitochondrial morphology protein 1 (MMM1, YLL006W, P41800); Mitochondrial distribution and morphology protein 34 (MDM34, YGL219C, P53083); Phosphatidate cytidylyltransferase, mitochondrial (TAM41, YGR046W, P53230); Protein UPS1, mitochondrial (UPS1, YLR193C, Q05776); Lysophosphatidic acid:oleoyl-CoA acyltransferase 1 (LOA1, YPR139C, Q06508); Mitochondrial distribution and morphology protein 12 (MDM12, YOL009C, Q92328)

Metabolites:
Coenzyme A; Glycerol 3-phosphate; Pyrophosphate; LPA(16:0/0:0); Cytidine triphosphate; Palmityl-CoA; Dihydroxyacetone phosphate; Cytidine monophosphate; NADPH; NADP; hexadec-2-enoyl-CoA; palmitoyl-CoA; hydron; water; phosphate; PA(16:0/16:1(9Z)); CL(15:0/15:1(9Z)/16:1(9Z)/18:0); 1-MLCL(0:0/15:0/15:1(9Z)/16:1(9Z)); 2-MLCL(15:0/15:1(9Z)/16:1(9Z)/0:0); CDP-DG(15:0/15:1(9Z)); CDP-DG(16:1(9Z)/18:0); PA(15:0/15:1(9Z)); PGP(15:0/15:1(9Z)); PG(15:0/15:1(9Z)); Glycerone phosphate

Reactions of these enzymes among the pathway's metabolites:
1. PA(15:0/15:1(9Z)) + Hydrogen Ion + Cytidine triphosphate => Pyrophosphate + CDP-DG(15:0/15:1(9Z)); enzyme: Phosphatidate cytidylyltransferase (CDS1), Phosphatidate cytidylyltransferase, mitochondrial (TAM41)
2. CDP-DG(15:0/15:1(9Z)) + Glycerol 3-phosphate => PGP(15:0/15:1(9Z)) + Hydrogen Ion + Cytidine monophosphate; enzyme: CDP-diacylglycerol--glycerol-3-phosphate 3-phosphatidyltransferase (PGS1)
3. PGP(15:0/15:1(9Z)) + Water => Phosphate + PG(15:0/15:1(9Z)); enzyme: Phosphatidylglycerophosphatase GEP4, mitochondrial (GEP4)
4. PG(15:0/15:1(9Z)) + CDP-DG(16:1(9Z)/18:0) => Cytidine monophosphate + Hydrogen Ion + CL(15:0/15:1(9Z)/16:1(9Z)/18:0); enzyme: Cardiolipin synthase (CRD1)
5. CL(15:0/15:1(9Z)/16:1(9Z)/18:0) => 1-MLCL(0:0/15:0/15:1(9Z)/16:1(9Z)); enzyme: Cld1p (N1P9W4)
6. 2-MLCL(15:0/15:1(9Z)/16:1(9Z)/0:0) => CL(15:0/15:1(9Z)/16:1(9Z)/18:0); enzyme: Taz1p (N1NWI7)